I46 (AGStecher/OMM12-Resource): dTDP-D-desosamine biosynthesis
Organism: [Clostridium] innocuum
3 reactions and 2 genes.

1. dTTP:alpha-D-glucose-1-phosphate thymidylyltransferase (rxn01675_c0), EC 2.7.7.24
   Glucose-1-phosphate + TTP <-> PPi + dTDPglucose  (cytosol)
   Genes: QQR24845_1

2. dTDPglucose 4,6-hydro-lyase (rxn01997_c0), EC 4.2.1.46
   dTDPglucose -> H2O + dTDP-4-oxo-6-deoxy-D-glucose  (cytosol)
   Genes: QQR24844_1

3. dTDP-4-amino-4,6-dideoxy-D-galactose:2-oxoglutarate aminotransferase (rxn03066_c0), EC 2.6.1.59
   2-Oxoglutarate + dTDP-4-amino-4,6-dideoxy-D-galactose <-> L-Glutamate + dTDP-4-oxo-6-deoxy-D-glucose  (cytosol)

Genes: QQR24845_1, QQR24844_1